One subsystem of Fig3A_workspace (cristalzucsd/Achromobacter_xylosoxidans), a genome-scale metabolic model of Achromobacter: 5 reactions and 5 genes.

reaction | equation | compartment | EC | gene rule | PMID
Glycerate kinase | ATP + (R)-Glycerate -> H+ + 3-Phospho-D-glycerate + ADP | cytosol | 2.7.1.31 | 222.273.peg.954 | -
Dehydroglycine Hydratase | H+ + Dehydroglycine + H2O -> Glyoxylate + Ammonium | cytosol | - | 222.273.peg.870 | -
Glyoxalate carboligase | H+ + 2 Glyoxylate -> 2-Hydroxy-3-oxopropanoate + CO2 | cytosol | 4.1.1.47 | 222.273.peg.71 | -
Glycolate dehydrogenase (NAD) | H+ + Glyoxylate + NADH -> Glycolate + NAD+ | cytosol | 1.1.1.26, 1.1.1.29, 1.1.1.79 | 222.273.peg.3682 or 222.273.peg.854 | -
Glycolate dehydrogenase (NADP) | H+ + Glyoxylate + NADPH -> Glycolate + NADP+ | cytosol | 1.1.1.79 | 222.273.peg.3682 or 222.273.peg.854 | -

Genes: 222.273.peg.71, 222.273.peg.3682, 222.273.peg.854, 222.273.peg.954, 222.273.peg.870

Subsystem: Glyoxylate Metabolism